Xanthomonas_axonopodis_pv__manihotis_str__CIO151_SEED_model (davidoctaviobotero/Xpm_metabolic_model): Taurine and hypotaurine metabolism
Organism: Xanthomonas axonopodis
3 reactions and 3 genes.
The model file names no subsystems; reactions are grouped by the subsystem or pathway that their identifiers have in BiGG, VMH, KEGG or MetaCyc, so a group may be only a fragment of its pathway.

- L-Arginine + Taurine <-> Ornithine + Taurocyamine in the cytosol_0. L-arginine:taurine amidinotransferase (EC 2.1.4.1), encoded by fig|1185660.4.peg.933.
- Phosphate + Sulfoacetaldehyde <-> Sulfite + Acetylphosphate in the cytosol_0. acetyl phosphate sulfite S acetyltransferase acyl phosphate hydrolysing 2 oxoethyl forming (EC 2.3.3.15), encoded by fig|1185660.4.peg.1154.
- O2 + 2-Oxoglutarate + Taurine -> CO2 + Succinate + Sulfite + Aminoacetaldehyde in the cytosol_0. Taurine, 2-oxoglutarate:O2 oxidoreductase (sulfite-forming) (EC 1.14.11.17), encoded by fig|1185660.4.peg.876.

Genes: fig|1185660.4.peg.933, fig|1185660.4.peg.1154, fig|1185660.4.peg.876